fatty acid biosynthesis initiation I in an organism or community that the file does not name
Subsystem of B_producta (DriesClose/Validation-PaRMMoSaHN), a genome-scale metabolic model of an organism or community that the file does not name. It holds 12 reactions and 8 genes.

reaction | equation | compartment | EC | gene rule | PMID
rxn05321_c0: Acetyl-CoA carbon-dioxide ligase | Acetyl-CoA + carboxybiotin => Malonyl-CoA + BIOT | cytosol | 2.1.3.15 | OCPOBL_03350 | -
rxn05465_c0: Malonyl-CoA:[acyl-carrier-protein] S-malonyltransferase | Malonyl-CoA + ACP => CoA + Malonyl-acyl-carrierprotein- | cytosol | 2.3.1.39 | OCPOBL_03320 or OCPOBL_08960 or OCPOBL_15085 or OCPOBL_27065 | -
rxn05343_c0: Octanoyl-[acyl-carrier protein]:malonyl-[acyl-carrier-protein] C-acyltransferase (decarboxylating) | H+ + Octanoyl-ACP + Malonyl-acyl-carrierprotein- => CO2 + 3-oxodecanoyl-acp + ACP | cytosol | 2.3.1.179, 2.3.1.41 | OCPOBL_03330 or OCPOBL_12785 or OCPOBL_15085 or OCPOBL_27065 | -
rxn05349_c0: acetyl-CoA:[acyl-carrier-protein] S-acetyltransferase | Acetyl-CoA + ACP <=> CoA + Acetyl-ACP | cytosol | 2.3.1.38 | OCPOBL_06040 | -
rxn05347_c0: Acyl-[acyl-carrier-protein]:malonyl-[acyl-carrier-protein] C-acyltransferase (decarboxylating) | H+ + Malonyl-acyl-carrierprotein- + Acetyl-ACP => CO2 + Acetoacetyl-ACP + ACP | cytosol | 2.3.1.179, 2.3.1.41 | OCPOBL_03330 or OCPOBL_12785 or OCPOBL_15085 or OCPOBL_27065 | -
rxn05344_c0: Tetradecanoyl-[acyl-carrier protein]:malonyl-[acyl-carrier-protein] C-acyltransferase (decarboxylating) | H+ + Myristoyl-ACP + Malonyl-acyl-carrierprotein- => CO2 + 3-oxohexadecanoyl-acp + ACP | cytosol | 2.3.1.179, 2.3.1.41 | OCPOBL_03330 or OCPOBL_12785 or OCPOBL_15085 or OCPOBL_27065 | -
rxn05345_c0: dodecanoyl-[acyl-carrier-protein]:malonyl-[acyl-carrier-protein] C-acyltransferase (decarboxylating) | H+ + Dodecanoyl-ACP + Malonyl-acyl-carrierprotein- => CO2 + 3-oxotetradecanoyl-acp + ACP | cytosol | 2.3.1.179, 2.3.1.41 | OCPOBL_03330 or OCPOBL_12785 or OCPOBL_15085 or OCPOBL_27065 | -
rxn05346_c0: butyryl-[acyl-carrier protein]:malonyl-[acyl-carrier-protein] C-acyltransferase (decarboxylating) | H+ + Butyryl-ACP + Malonyl-acyl-carrierprotein- => CO2 + 3-Oxohexanoyl-[acp] + ACP | cytosol | 2.3.1.179, 2.3.1.41 | OCPOBL_03330 or OCPOBL_12785 or OCPOBL_15085 or OCPOBL_27065 | -
rxn05348_c0: Decanoyl-[acyl-carrier protein]:malonyl-[acyl-carrier-protein] C-acyltransferase (decarboxylating) | H+ + Decanoyl-ACP + Malonyl-acyl-carrierprotein- => CO2 + 3-oxododecanoyl-acp + ACP | cytosol | 2.3.1.179, 2.3.1.41 | OCPOBL_03330 or OCPOBL_12785 or OCPOBL_15085 or OCPOBL_27065 | -
rxn05350_c0: hexanoyl-[acyl-carrier protein]:malonyl-[acyl-carrier-protein] C-acyltransferase (decarboxylating) | H+ + Hexanoyl-ACP + Malonyl-acyl-carrierprotein- => CO2 + 3-oxooctanoyl-acp + ACP | cytosol | 2.3.1.179, 2.3.1.41 | OCPOBL_03330 or OCPOBL_12785 or OCPOBL_15085 or OCPOBL_27065 | -
rxn08766_c0: beta-ketoacyl-ACP synthase (2) | H+ + Acetyl-CoA + Malonyl-acyl-carrierprotein- => CO2 + CoA + Acetoacetyl-ACP | cytosol | 2.3.1.180 | OCPOBL_12785 | -
rxn06673_c0: Acetyl-CoA:carbon-dioxide ligase (ADP-forming) | Acetyl-CoA + Carboxybiotin-carboxyl-carrier protein => Malonyl-CoA + Holo-[carboxylase] | cytosol | 2.1.3.15 | OCPOBL_03350 | -

Genes: OCPOBL_03350, OCPOBL_03330, OCPOBL_12785, OCPOBL_15085, OCPOBL_27065, OCPOBL_06040, OCPOBL_03320, OCPOBL_08960